Urea cycle in Mycobacterium abscessus 5S 0708
Subsystem of AGORA2 Mycobacterium abscessus 5S 0708, a genome-scale metabolic model of Mycobacterium abscessus 5S 0708, version 2.01. It holds 6 reactions and 11 genes.
Reactions are grouped by the subsystem they have in other AGORA2 strains.

- Acetyl-CoA + L-glutamate -> N-acetyl-L-glutamate(2-) + CoA + H+ in the cytoplasm. N-acetylglutamate synthase (EC 2.3.1.1), encoded by 1001730.3.1643_19_1.peg or 1001730.3.1643_19_1.peg or 1001730.3.5171_1.peg.
- N(2)-acetyl-L-ornithine + H2O <-> Acetate + Ornithine in the cytoplasm. Acetylornithine deacetylase, reversible (EC 3.5.1.14, 3.5.1.16), encoded by 1001730.3.1130_8.peg or 1001730.3.1587_8.peg or 1001730.3.1645_8.peg or 1001730.3.3282_8.peg or 1001730.3.3526_14.peg or 1001730.3.474_14.peg.
- Carbamoyl phosphate + Ornithine <-> L-citrulline + H+ + phosphate in the cytoplasm. ornithine carbamoyltransferase (EC 2.1.3.3), encoded by 1001730.3.1646_21.peg.
- H+ + Ornithine -> CO2 + Putrescine in the cytoplasm. Ornithine Decarboxylase (EC 4.1.1.17), encoded by HJ89_RS16450.
- 2-acetamido-5-oxopentanoate + NADP+ + phosphate <-> N-acetyl-L-gamma-glutamyl phosphate(3-) + H+ + NADPH in the cytoplasm. N-acetyl-g-glutamyl-phosphate reductase (EC 1.2.1.38), encoded by 1001730.3.1644_5.peg.
- L-Glutamate 5-semialdehyde -> 1-Pyrroline-5-carboxylate + H2O + H+ in the cytoplasm. L-Glutamate 5-Semialdehyde Dehydratase (Spontaneous), no gene assigned.